One subsystem of output_orthofinder_from_ec042 (PaulineGHG/aucomana), a genome-scale metabolic model of an organism or community that the file does not name: 9 reactions and 16 genes.

reaction | equation | compartment | EC | gene rule | PMID
aconitate hydratase 1 (citrate hydro-lyase 1) | citrate ⇌ cis-aconitate + H2O | cytosol | - | (UTI89_C0769) or (UTI89_C1547) or (UTI89_C0131) | -
cis-aconitate hydratase | cis-aconitate + H2O ⇌ D-threo-isocitrate | cytosol | - | (UTI89_C0769) or (UTI89_C1547) or (UTI89_C0131) | -
isocitrate dehydrogenase [NADP] | D-threo-isocitrate + NADP+ ⇌ 2-oxoglutarate + CO2 + NADPH | cytosol | - | UTI89_C1266 | -
fumarate hydratase class I, anaerobic | (S)-malate ⇌ H2O + fumarate | cytosol | - | (UTI89_C1799) or (UTI89_C1800) or (UTI89_C4715) | -
fumarate reductase | a menaquinol + fumarate ⇌ a menaquinone + succinate | cytosol | - | (UTI89_C4753) or (UTI89_C4751) or (UTI89_C4752) or (UTI89_C4754) | -
succinyl-CoA synthetase beta chain | succinate + CoA + ATP ⇌ succinyl-CoA + ADP + phosphate | cytosol | - | UTI89_C0723 | -
NAD-dependent malic enzyme | (S)-malate + NAD+ ⇌ oxaloacetate + NADH + H+ | cytosol | - | (UTI89_C3667) or (UTI89_C1697) | -
phosphoenolpyruvate synthase (pyruvate, water dikinase (PEP synthase) | H2O + ATP + pyruvate ⇌ 2 H+ + phosphate + phosphoenolpyruvate + AMP | cytosol | - | UTI89_C1895 | -
phosphoenolpyruvate carboxylase | phosphoenolpyruvate + hydrogencarbonate → phosphate + oxaloacetate | cytosol | - | UTI89_C4547 | -

Genes: UTI89_C0769, UTI89_C1547, UTI89_C0131, UTI89_C1799, UTI89_C1800, UTI89_C4715, UTI89_C1266, UTI89_C3667, UTI89_C1697, UTI89_C4547, UTI89_C1895, UTI89_C4753, UTI89_C4751, UTI89_C4752, UTI89_C4754, UTI89_C0723

Subsystem: reductive TCA cycle I